A KEGG organism pathway
Organism: Cutibacterium acnes TypeIA2 P.acn33 (Prokaryotes > Bacteria > Actinomycetota > Cutibacterium) (part 4 of 6)
Derived from the reference map by orthology, which does not show that the pathway is active here.

Further reactions
  Very-long-chain trans-2-enoyl-[acyl-carrier protein] => Very-long-chain acyl-[acyl-carrier protein]. Very-long-chain acyl-[acyl-carrier protein] + NAD+ <=> Very-long-chain trans-2-enoyl-[acyl-carrier protein] + NADH + H+ (R13265, EC 1.3.1.118). Catalysed by meromycolic acid enoyl-[acyl-carrier protein] reductase: TIA2EST2_07600.
  Ultra-long-chain mono-unsaturated trans-2-enoyl-[acyl-carrier protein] <=> Ultra-long-chain mono-unsaturated acyl-[acyl-carrier protein]. Ultra-long-chain mono-unsaturated acyl-[acyl-carrier protein] + NAD+ <=> Ultra-long-chain mono-unsaturated trans-2-enoyl-[acyl-carrier protein] + NADH + H+ (R13269, EC 1.3.1.118). Catalysed by meromycolic acid enoyl-[acyl-carrier protein] reductase: TIA2EST2_07600.
  Ultra-long-chain di-unsaturated trans-2-enoyl-[acyl-carrier protein] <=> Ultra-long-chain di-unsaturated acyl-[acyl-carrier protein]. Ultra-long-chain di-unsaturated acyl-[acyl-carrier protein] + NAD+ <=> Ultra-long-chain di-unsaturated trans-2-enoyl-[acyl-carrier protein] + NADH + H+ (R13273, EC 1.3.1.118). Catalysed by meromycolic acid enoyl-[acyl-carrier protein] reductase: TIA2EST2_07600.
  Pyruvate <=> Phosphoenolpyruvate. ATP + Pyruvate + Orthophosphate <=> AMP + Phosphoenolpyruvate + Diphosphate (R00206, EC 2.7.9.1). Catalysed by pyruvate, orthophosphate dikinase: TIA2EST2_09955.
  (2S)-Ethylmalonyl-CoA <=> (2R)-Ethylmalonyl-CoA (R09979, EC 5.1.99.1). Catalysed by methylmalonyl-CoA/ethylmalonyl-CoA epimerase: TIA2EST2_05395.
  2-Oxoglutarate <=> L-Glutamate. L-Glutamate + NADP+ + H2O <=> 2-Oxoglutarate + Ammonia + NADPH + H+ (R00248, EC 1.4.1.13). Catalysed by glutamate synthase (NADPH) large chain: TIA2EST2_05545; glutamate synthase (NADPH) small chain: TIA2EST2_05550.
  D-Erythrose 4-phosphate + Glycerone phosphate <=> Sedoheptulose 1,7-bisphosphate. Sedoheptulose 1,7-bisphosphate <=> Glycerone phosphate + D-Erythrose 4-phosphate (R01829, EC 4.1.2.13). Catalysed by fructose-bisphosphate aldolase, class I: TIA2EST2_09840; fructose-bisphosphate aldolase, class II: TIA2EST2_09780.
  5'-Methylthioadenosine <=> 5-Methylthio-D-ribose. 5'-Methylthioadenosine + H2O <=> Adenine + 5-Methylthio-D-ribose (R01401, EC 3.2.2.9). Catalysed by adenosylhomocysteine nucleosidase: TIA2EST2_05335.
  5'-Methylthioadenosine <=> S-Methyl-5-thio-D-ribose 1-phosphate. 5'-Methylthioadenosine + Orthophosphate <=> Adenine + S-Methyl-5-thio-D-ribose 1-phosphate (R01402, EC 2.4.2.28). Catalysed by purine-nucleoside/S-methyl-5'-thioadenosine phosphorylase / adenosine deaminase: TIA2EST2_03775.
  Dolichyl phosphate D-mannose + [Protein]-L-serine <=> (Man)1 (Ser/Thr)1. Dolichyl phosphate D-mannose + [Protein]-L-serine <=> Dolichyl phosphate + G13027 (R07620, EC 2.4.1.109). Catalysed by dolichyl-phosphate-mannose-protein mannosyltransferase: TIA2EST2_02535.
  5-Oxopentanoate <=> Glutarate. 5-Oxopentanoate + NAD+ + H2O <=> Glutarate + NADH + H+ (R02401, EC 1.2.1.20). Catalysed by succinate-semialdehyde dehydrogenase / glutarate-semialdehyde dehydrogenase: TIA2EST2_00375.
  L-2-Aminoadipate <=> 2-Oxoadipate. L-2-Aminoadipate + 2-Oxoglutarate <=> 2-Oxoadipate + L-Glutamate (R01939, EC 2.6.1.39). Catalysed by 2-aminoadipate transaminase: TIA2EST2_11375.
  Hydroxypyruvate <=> D-Glycerate. D-Glycerate + NAD+ <=> Hydroxypyruvate + NADH + H+ (R01388, EC 1.1.1.26). Catalysed by glyoxylate reductase: TIA2EST2_10945.
  D-Glycerate <=> 2-Phospho-D-glycerate. D-Glycerate + ATP <=> 2-Phospho-D-glycerate + ADP (R08572, EC 2.7.1.165). Catalysed by glycerate 2-kinase: TIA2EST2_11190.
  Glyoxylate + L-Glutamate <=> 2-Oxoglutarate + Glycine. Glycine + 2-Oxoglutarate <=> Glyoxylate + L-Glutamate (R00372, EC 2.6.1.-). Catalysed by 2-aminoadipate transaminase: TIA2EST2_11375.
  Glyoxylate <=> Glycine. L-Alanine + Glyoxylate <=> Pyruvate + Glycine (R00369, EC 2.6.1.-). Catalysed by 2-aminoadipate transaminase: TIA2EST2_11375.
  Malonyl-[acp] methyl ester <=> 3-Ketoglutaryl-[acp] methyl ester. Malonyl-[acp] methyl ester + Malonyl-[acyl-carrier protein] <=> 3-Ketoglutaryl-[acp] methyl ester + CO2 + Acyl-carrier protein (R10115, EC 2.3.1.179). Catalysed by 3-oxoacyl-[acyl-carrier-protein] synthase II: TIA2EST2_04790.
  3-Ketoglutaryl-[acp] methyl ester <=> 3-Hydroxyglutaryl-[acp] methyl ester. 3-Ketoglutaryl-[acp] methyl ester + NADPH + H+ <=> 3-Hydroxyglutaryl-[acp] methyl ester + NADP+ (R10116, EC 1.1.1.100). Catalysed by 3-oxoacyl-[acyl-carrier protein] reductase: TIA2EST2_08835.
  Glutaryl-[acp] methyl ester <=> 3-Ketopimeloyl-[acp] methyl ester. Glutaryl-[acp] methyl ester + Malonyl-[acyl-carrier protein] <=> 3-Ketopimeloyl-[acp] methyl ester + CO2 + Acyl-carrier protein (R10119, EC 2.3.1.179). Catalysed by 3-oxoacyl-[acyl-carrier-protein] synthase II: TIA2EST2_04790.
  3-Ketopimeloyl-[acp] methyl ester <=> 3-Hydroxypimeloyl-[acp] methyl ester. 3-Ketopimeloyl-[acp] methyl ester + NADPH + H+ <=> 3-Hydroxypimeloyl-[acp] methyl ester + NADP+ (R10120, EC 1.1.1.100). Catalysed by 3-oxoacyl-[acyl-carrier protein] reductase: TIA2EST2_08835.
  2-Methoxy-6-all-trans-polyprenyl-1,4-benzoquinol <=> 5-Methoxy-2-methyl-3-(all-trans-polyprenyl)benzene-1,4-diol. S-Adenosyl-L-methionine + 2-Methoxy-6-all-trans-polyprenyl-1,4-benzoquinol <=> S-Adenosyl-L-homocysteine + 5-Methoxy-2-methyl-3-(all-trans-polyprenyl)benzene-1,4-diol (R09737, EC 2.1.1.201). Catalysed by demethylmenaquinone methyltransferase / 2-methoxy-6-polyprenyl-1,4-benzoquinol methylase: ubiE.
  UDP-glucose <=> UDP-glucuronate. UDP-glucose + H2O + 2 NAD+ <=> UDP-glucuronate + 2 NADH + 2 H+ (R00286, EC 1.1.1.22). Catalysed by UDPglucose 6-dehydrogenase: TIA2EST2_02895.
  beta-D-Glucuronoside <=> D-Glucuronate. H2O + beta-D-Glucuronoside <=> D-Glucuronate + Alcohol (R01478, EC 3.2.1.31). Catalysed by beta-glucuronidase: TIA2EST2_11360.
  Xylitol <=> D-Xylulose. Xylitol + NAD+ <=> D-Xylulose + NADH + H+ (R01896, EC 1.1.1.14). Catalysed by L-iditol 2-dehydrogenase: TIA2EST2_03060, TIA2EST2_04490.
  trans-Cinnamate <=> cis-3-(3-Carboxyethenyl)-3,5-cyclohexadiene-1,2-diol. trans-Cinnamate + Oxygen + NADH + H+ <=> cis-3-(3-Carboxyethenyl)-3,5-cyclohexadiene-1,2-diol + NAD+ (R06783, EC 1.14.12.19). Catalysed by 3-phenylpropionate/trans-cinnamate dioxygenase ferredoxin reductase component: TIA2EST2_00700; 3-phenylpropionate/trans-cinnamate dioxygenase ferredoxin component: TIA2EST2_07670.
  (GlcA)2 (GlcNAc)1 (S)1 <=> (GlcA)1 (GlcNAc)1 (S)1. G13040 + H2O <=> G09660 + D-Glucuronate (R07818, EC 3.2.1.31). Catalysed by beta-glucuronidase: TIA2EST2_11360.
  Nicotinate D-ribonucleotide <=> Deamino-NAD+. ATP + Nicotinate D-ribonucleotide <=> Diphosphate + Deamino-NAD+ (R03005, EC 2.7.7.18). Catalysed by nicotinate-nucleotide adenylyltransferase: TIA2EST2_04125.
  Deamino-NAD+ <=> NAD+. ATP + Deamino-NAD+ + L-Glutamine + H2O <=> AMP + Diphosphate + NAD+ + L-Glutamate (R00257, EC 6.3.5.1). Catalysed by NAD+ synthase (glutamine-hydrolysing): TIA2EST2_11015.
  L-Leucine <=> 4-Methyl-2-oxopentanoate. L-Leucine + 2-Oxoglutarate <=> 4-Methyl-2-oxopentanoate + L-Glutamate (R01090, EC 2.6.1.42). Catalysed by branched-chain amino acid aminotransferase: TIA2EST2_06735.
  4-Methyl-2-oxopentanoate + Thiamin diphosphate <=> 3-Methyl-1-hydroxybutyl-ThPP + CO2 (R07601, EC 1.2.4.4). Catalysed by 2-oxoisovalerate dehydrogenase E1 component subunit alpha: TIA2EST2_10115; 2-oxoisovalerate dehydrogenase E1 component subunit beta: TIA2EST2_10110.
  3-Methyl-1-hydroxybutyl-ThPP + Enzyme N6-(lipoyl)lysine <=> [Dihydrolipoyllysine-residue (2-methylpropanoyl)transferase] S-(3-methylbutanoyl)dihydrolipoyllysine + Thiamin diphosphate (R07602, EC 1.2.4.4). Catalysed by 2-oxoisovalerate dehydrogenase E1 component subunit alpha: TIA2EST2_10115; 2-oxoisovalerate dehydrogenase E1 component subunit beta: TIA2EST2_10110.
  [Dihydrolipoyllysine-residue (2-methylpropanoyl)transferase] S-(3-methylbutanoyl)dihydrolipoyllysine <=> 3-Methylbutanoyl-CoA + Enzyme N6-(dihydrolipoyl)lysine. 3-Methylbutanoyl-CoA + Enzyme N6-(dihydrolipoyl)lysine <=> CoA + [Dihydrolipoyllysine-residue (2-methylpropanoyl)transferase] S-(3-methylbutanoyl)dihydrolipoyllysine (R04097, EC 2.3.1.168). Catalysed by 2-oxoisovalerate dehydrogenase E2 component (dihydrolipoyl transacylase): TIA2EST2_10105.
  Anthraniloyl-CoA <=> 2-Methylquinolin-4-ol. Anthraniloyl-CoA + 2 Malonyl-CoA <=> 2-Methylquinolin-4-ol + 3 CO2 + 3 CoA (R12049, EC 2.3.1.-). Catalysed by acyl carrier protein: TIA2EST2_04795.
  Indoleglycerol phosphate <=> Indole. Indoleglycerol phosphate <=> Indole + D-Glyceraldehyde 3-phosphate (R02340, EC 4.2.1.20). Catalysed by tryptophan synthase alpha chain: TIA2EST2_05535; tryptophan synthase beta chain: TIA2EST2_05530.
  2-Dehydropantoate <=> (R)-Pantoate. (R)-Pantoate + NADP+ <=> 2-Dehydropantoate + NADPH + H+ (R02472, EC 1.1.1.169). Catalysed by 2-dehydropantoate 2-reductase: TIA2EST2_04810.
  2-Oxo-3-hydroxy-4-phosphobutanoate <=> O-Phospho-4-hydroxy-L-threonine. O-Phospho-4-hydroxy-L-threonine + 2-Oxoglutarate <=> 2-Oxo-3-hydroxy-4-phosphobutanoate + L-Glutamate (R05085, EC 2.6.1.52). Catalysed by phosphoserine aminotransferase: TIA2EST2_02325.
  L-Serine <=> O-Phospho-L-serine. ATP + L-Serine <=> ADP + O-Phospho-L-serine (R12344, EC 2.7.1.225). Catalysed by L-serine kinase (ATP) / ParB family transcriptional regulator, heme-responsive regulator: TIA2EST2_06345.
  O-Phospho-L-serine <=> N-[(2S)-2-Amino-2-carboxyethyl]-L-glutamate. O-Phospho-L-serine + L-Glutamate <=> N-[(2S)-2-Amino-2-carboxyethyl]-L-glutamate + Orthophosphate (R11705, EC 2.5.1.140). Catalysed by N-(2-amino-2-carboxyethyl)-L-glutamate synthase: TIA2EST2_06335.
  Thiamin monophosphate <=> Thiamine. Thiamin monophosphate + H2O <=> Thiamine + Orthophosphate (R02135, EC 3.1.3.100). Catalysed by ribosome biogenesis GTPase / thiamine phosphate phosphatase: TIA2EST2_06225.
  3-Ureidopropionate <=> beta-Alanine. 3-Ureidopropionate + H2O <=> beta-Alanine + CO2 + Ammonia (R00905, EC 3.5.1.6). Catalysed by beta-ureidopropionase / N-carbamoyl-L-amino-acid hydrolase: TIA2EST2_10505.
  (R)-3-Ureidoisobutyrate <=> (R)-3-Amino-2-methylpropanoate. (R)-3-Ureidoisobutyrate + H2O <=> (R)-3-Amino-2-methylpropanoate + CO2 + Ammonia (R04666, EC 3.5.1.6). Catalysed by beta-ureidopropionase / N-carbamoyl-L-amino-acid hydrolase: TIA2EST2_10505.
  (Gal)1 (GlcNAc)2 (S)1 <=> (Gal)1 (GlcNAc)1 (S)1. G13074 + H2O <=> G01391 + N-Acetyl-D-glucosamine (R07809, EC 3.2.1.52). Catalysed by hexosaminidase: TIA2EST2_00310, TIA2EST2_08865.
  (Gal)1 (GlcNAc)2 (S)2 <=> (Gal)1 (GlcNAc)1 (S)1. G13073 + H2O <=> G01391 + N-Acetyl-D-glucosamine 6-sulfate (R07810, EC 3.2.1.52). Catalysed by hexosaminidase: TIA2EST2_00310, TIA2EST2_08865.
  Ammonia <=> L-Glutamine. ATP + L-Glutamate + Ammonia <=> ADP + Orthophosphate + L-Glutamine (R00253, EC 6.3.1.2). Catalysed by glutamine synthetase: TIA2EST2_03275, TIA2EST2_03310.
  Very-long-chain acyl-CoA <=> Very-long-chain alpha-carboxyacyl-CoA. ATP + Very-long-chain acyl-CoA + HCO3- <=> ADP + Orthophosphate + Very-long-chain alpha-carboxyacyl-CoA (R13256, EC 6.4.1.-). Catalysed by acetyl-CoA/propionyl-CoA/long-chain acyl-CoA carboxylase, biotin carboxylase, biotin carboxyl carrier protein: TIA2EST2_08365; propionyl-CoA/long-chain acyl-CoA carboxylase carboxyl transferase subunit: TIA2EST2_08310.
  (2R)-3-Sulfolactate <=> 3-Sulfopyruvate. (2R)-3-Sulfolactate + NAD+ <=> 3-Sulfopyruvate + NADH + H+ (R07136, EC 1.1.1.37). Catalysed by malate dehydrogenase: TIA2EST2_08470.
  3-Oxopropanoate <=> Acetyl-CoA. 3-Oxopropanoate + CoA + NAD+ <=> Acetyl-CoA + CO2 + NADH + H+ (R00705, EC 1.2.1.18, 1.2.1.27). Catalysed by malonate-semialdehyde dehydrogenase (acetylating) / methylmalonate-semialdehyde dehydrogenase: TIA2EST2_02200.
  3-Oxopropanoate <=> Acetyl-CoA. 3-Oxopropanoate + CoA + NADP+ <=> Acetyl-CoA + CO2 + NADPH + H+ (R00706, EC 1.2.1.18). Catalysed by malonate-semialdehyde dehydrogenase (acetylating) / methylmalonate-semialdehyde dehydrogenase: TIA2EST2_02200.
  D-Galacturonate <=> D-Tagaturonate (R01983, EC 5.3.1.12). Catalysed by glucuronate isomerase: TIA2EST2_11340.
  L-Serine <=> Pyruvate. L-Serine <=> Pyruvate + Ammonia (R00220, EC 4.3.1.17). Catalysed by L-serine dehydratase: TIA2EST2_01875.
  8-Amino-7-(carboxyamino)nonanoate <=> Dethiobiotin. 8-Amino-7-(carboxyamino)nonanoate + ATP <=> Dethiobiotin + ADP + Orthophosphate (R12934, EC 6.3.3.3). Catalysed by dethiobiotin synthetase: TIA2EST2_04735.
  D-Glucose 1-phosphate <=> dTDP-glucose. dTTP + D-Glucose 1-phosphate <=> Diphosphate + dTDP-glucose (R02328, EC 2.7.7.24). Catalysed by glucose-1-phosphate thymidylyltransferase: TIA2EST2_11140.
  UDP-2-acetamido-3-amino-2,3-dideoxy-alpha-D-glucuronate <=> UDP-2,3-diacetamido-2,3-dideoxy-alpha-D-glucuronate. Acetyl-CoA + UDP-2-acetamido-3-amino-2,3-dideoxy-alpha-D-glucuronate <=> CoA + UDP-2,3-diacetamido-2,3-dideoxy-alpha-D-glucuronate (R10100, EC 2.3.1.201). Catalysed by UDP-2-acetamido-3-amino-2,3-dideoxy-glucuronate N-acetyltransferase: TIA2EST2_00675.
  Decaprenol phosphate + UDP-N-acetyl-D-glucosamine <=> GlcNAc-pyrophosphoryldecaprenol. UDP-N-acetyl-D-glucosamine + Decaprenol phosphate <=> UMP + GlcNAc-pyrophosphoryldecaprenol (R12075, EC 2.7.8.35). Catalysed by UDP-GlcNAc:undecaprenyl-phosphate/decaprenyl-phosphate GlcNAc-1-phosphate transferase: TIA2EST2_06125.
  N-Acetyl-alpha-D-galactosamine 1-phosphate <=> UDP-N-acetyl-D-galactosamine. UTP + N-Acetyl-alpha-D-galactosamine 1-phosphate <=> Diphosphate + UDP-N-acetyl-D-galactosamine (R10183, EC 2.7.7.83). Catalysed by UDP-N-acetylglucosamine/UDP-N-acetylgalactosamine diphosphorylase: TIA2EST2_04510.
  N-Acetylputrescine <=> N4-Acetylaminobutanal. N-Acetylputrescine + H2O + Oxygen <=> N4-Acetylaminobutanal + Ammonia + Hydrogen peroxide (R04025, EC 1.4.3.4). Catalysed by monoamine oxidase: TIA2EST2_01215.
  L-Arginine <=> Guanidinoacetate. L-Arginine + Glycine <=> L-Ornithine + Guanidinoacetate (R00565, EC 2.1.4.1). Catalysed by glycine amidinotransferase: TIA2EST2_03110.
  (R)-2-Methylmalate <=> 2-Methylmaleate. (R)-2-Methylmalate <=> 2-Methylmaleate + H2O (R03896, EC 4.2.1.35). Catalysed by 3-isopropylmalate/(R)-2-methylmalate dehydratase small subunit: TIA2EST2_06700.
  2-Methylmaleate <=> D-erythro-3-Methylmalate. 2-Methylmaleate + H2O <=> D-erythro-3-Methylmalate (R03898, EC 4.2.1.35). Catalysed by 3-isopropylmalate/(R)-2-methylmalate dehydratase small subunit: TIA2EST2_06700.
  1-Acyl-sn-glycerol 3-phosphate <=> Phosphatidate. Phosphatidate + CoA <=> 1-Acyl-sn-glycerol 3-phosphate + Acyl-CoA (R02241, EC 2.3.1.51). Catalysed by 1-acyl-sn-glycerol-3-phosphate acyltransferase: TIA2EST2_03590, TIA2EST2_06695, TIA2EST2_10880.
  (S)-1-Pyrroline-5-carboxylate <=> L-Proline. L-Proline + NAD+ <=> (S)-1-Pyrroline-5-carboxylate + NADH + H+ (R01248, EC 1.5.1.2). Catalysed by pyrroline-5-carboxylate reductase: TIA2EST2_01530.
  Phenylpyruvate <=> L-Phenylalanine. L-Phenylalanine + 2-Oxoglutarate <=> Phenylpyruvate + L-Glutamate (R00694, EC 2.6.1.9). Catalysed by histidinol-phosphate aminotransferase: TIA2EST2_00160, TIA2EST2_05635.
  Succinate semialdehyde <=> Succinate. Succinate semialdehyde + NAD+ + H2O <=> Succinate + NADH + H+ (R00713, EC 1.2.1.16). Catalysed by succinate-semialdehyde dehydrogenase / glutarate-semialdehyde dehydrogenase: TIA2EST2_00375.
  Succinate semialdehyde <=> Succinate. Succinate semialdehyde + NADP+ + H2O <=> Succinate + NADPH + H+ (R00714, EC 1.2.1.16, 1.2.1.79). Catalysed by succinate-semialdehyde dehydrogenase / glutarate-semialdehyde dehydrogenase: TIA2EST2_00375.
  3-Methyl-2-oxobutanoic acid + Acetyl-CoA <=> alpha-Isopropylmalate. alpha-Isopropylmalate + CoA <=> Acetyl-CoA + 3-Methyl-2-oxobutanoic acid + H2O (R01213, EC 2.3.3.13). Catalysed by 2-isopropylmalate synthase: TIA2EST2_04595.
  alpha-Isopropylmalate <=> 2-Isopropylmaleate + H2O (R03968, EC 4.2.1.33). Catalysed by 3-isopropylmalate/(R)-2-methylmalate dehydratase small subunit: TIA2EST2_06700.
  (2R,3S)-3-Isopropylmalate <=> 2-Isopropylmaleate + H2O (R04001, EC 4.2.1.33). Catalysed by 3-isopropylmalate/(R)-2-methylmalate dehydratase small subunit: TIA2EST2_06700.
  Phosphatidate <=> CDP-diacylglycerol. CTP + Phosphatidate <=> Diphosphate + CDP-diacylglycerol (R01799, EC 2.7.7.41). Catalysed by phosphatidate cytidylyltransferase: TIA2EST2_07525.
  Fe-coproporphyrin III <=> Heme. Fe-coproporphyrin III + 2 S-Adenosyl-L-methionine <=> Heme + 2 CO2 + 2 5'-Deoxyadenosine + 2 L-Methionine (R12002, EC 1.3.98.6). Catalysed by AdoMet-dependent heme synthase: TIA2EST2_10125.
  L-Ornithine <=> D-Ornithine (R00672, EC 5.1.1.12). Catalysed by ornithine racemase: TIA2EST2_11110.
  Nitrate <=> Nitrite. Nitrate + Hydroquinone <=> Nitrite + Quinone + H2O (R09497, EC 1.7.5.1). Catalysed by nitrate reductase / nitrite oxidoreductase, alpha subunit: TIA2EST2_02465; nitrate reductase / nitrite oxidoreductase, beta subunit: TIA2EST2_02460; nitrate reductase gamma subunit: TIA2EST2_02450.
  UDP-N-acetyl-alpha-D-glucosamine <=> UDP-N-acetyl-D-mannosamine (R00420, EC 5.1.3.14). Catalysed by UDP-N-acetylglucosamine 2-epimerase (non-hydrolysing): TIA2EST2_00745.
  Hexadecanoic acid <=> Palmitoyl-CoA. ATP + Hexadecanoic acid + CoA <=> AMP + Palmitoyl-CoA + Diphosphate (R01280, EC 6.2.1.3). Catalysed by long-chain-fatty-acid---CoA ligase: TIA2EST2_07935, TIA2EST2_10865.
  Ubiquinone + NADH + H+ => Ubiquinol + NAD+. Ubiquinone + NADH + H+ + 4 H+ <=> Ubiquinol + NAD+ + 4 H+ (R11945, EC 7.1.1.2). Catalysed by NADH-quinone oxidoreductase subunit A: TIA2EST2_09405; NADH-quinone oxidoreductase subunit B: TIA2EST2_09245, TIA2EST2_09400; NADH-quinone oxidoreductase subunit C: TIA2EST2_09240, TIA2EST2_09395; NADH-quinone oxidoreductase subunit D: TIA2EST2_01325, TIA2EST2_09390; NADH-quinone oxidoreductase subunit E: TIA2EST2_09385; NADH-quinone oxidoreductase subunit F: TIA2EST2_09380; NADH-quinone oxidoreductase subunit G: TIA2EST2_09375; NADH-quinone oxidoreductase subunit H: TIA2EST2_09370; NADH-quinone oxidoreductase subunit I: TIA2EST2_09235, TIA2EST2_09365; NADH-quinone oxidoreductase subunit J: TIA2EST2_09360; NADH-quinone oxidoreductase subunit K: TIA2EST2_09355; NADH-quinone oxidoreductase subunit L: TIA2EST2_09350; NADH-quinone oxidoreductase subunit M: TIA2EST2_09345; NADH-quinone oxidoreductase subunit N: TIA2EST2_09340.
  D-Ribose 5-phosphate <=> 5-Phospho-alpha-D-ribose 1-diphosphate. ATP + D-Ribose 5-phosphate <=> AMP + 5-Phospho-alpha-D-ribose 1-diphosphate (R01049, EC 2.7.6.1). Catalysed by ribose-phosphate pyrophosphokinase: TIA2EST2_02575.
  D-Ribose 5-phosphate + D-Glyceraldehyde 3-phosphate + L-Glutamine <=> Pyridoxal phosphate. D-Ribose 5-phosphate + D-Glyceraldehyde 3-phosphate + L-Glutamine <=> Pyridoxal phosphate + L-Glutamate + 3 H2O + Orthophosphate (R10089, EC 4.3.3.6). Catalysed by pyridoxal 5'-phosphate synthase pdxS subunit: TIA2EST2_04720; pyridoxal 5'-phosphate synthase pdxT subunit: TIA2EST2_04725.
  2-Oxoadipate <=> Glutaryl-CoA. 2-Oxoadipate + CoA + NAD+ <=> Glutaryl-CoA + CO2 + NADH + H+ (R01933, EC 1.2.1.-). Catalysed by dihydrolipoyl dehydrogenase: TIA2EST2_06015.
  Malonyl-[acyl-carrier protein] + Hexadecanoyl-[acp] <=> 3-Oxostearoyl-[acp]. Hexadecanoyl-[acp] + Malonyl-[acyl-carrier protein] <=> 3-Oxostearoyl-[acp] + Acyl-carrier protein + CO2 (R07762, EC 2.3.1.179). Catalysed by 3-oxoacyl-[acyl-carrier-protein] synthase II: TIA2EST2_04790.
  3-Oxostearoyl-[acp] <=> (3R)-3-Hydroxyoctadecanoyl-[acyl-carrier protein]. 3-Oxostearoyl-[acp] + NADPH + H+ <=> (3R)-3-Hydroxyoctadecanoyl-[acyl-carrier protein] + NADP+ (R07763, EC 1.1.1.100). Catalysed by 3-oxoacyl-[acyl-carrier protein] reductase: TIA2EST2_08835.
  CoA <=> Acyl-carrier protein. CoA + Apo-[acyl-carrier protein] <=> Adenosine 3',5'-bisphosphate + Acyl-carrier protein (R01625, EC 2.7.8.7, 2.7.8.-). Catalysed by holo-[acyl-carrier protein] synthase: acpS (TIA2EST2_08730); 4'-phosphopantetheinyl transferase: TIA2EST2_06340.
  Acetyl-CoA <=> Malonyl-CoA. Malonyl-CoA + Pyruvate <=> Acetyl-CoA + Oxaloacetate (R00353, EC 2.1.3.1). Catalysed by methylmalonyl-CoA carboxyltransferase 5S subunit: TIA2EST2_09765; methylmalonyl-CoA carboxyltransferase 12S subunit: TIA2EST2_09755, TIA2EST2_09760; methylmalonyl-CoA carboxyltransferase 1.3S subunit: TIA2EST2_09750.
  Propanoyl-CoA <=> (S)-Methylmalonyl-CoA. (S)-Methylmalonyl-CoA + Pyruvate <=> Propanoyl-CoA + Oxaloacetate (R00930, EC 2.1.3.1). Catalysed by methylmalonyl-CoA carboxyltransferase 5S subunit: TIA2EST2_09765.
  Propanoyl-CoA <=> Enzyme N6-(S-propyldihydrolipoyl)lysine. Propanoyl-CoA + Enzyme N6-(dihydrolipoyl)lysine <=> CoA + Enzyme N6-(S-propyldihydrolipoyl)lysine (R10998, EC 2.3.1.168). Catalysed by 2-oxoisovalerate dehydrogenase E2 component (dihydrolipoyl transacylase): TIA2EST2_10105.
  Fumarate <=> L-Aspartate. L-Aspartate <=> Fumarate + Ammonia (R00490, EC 4.3.1.1). Catalysed by aspartate ammonia-lyase: aspA (TIA2EST2_00460).
  L-Glutamate <=> L-Glutamine. L-Glutamine + H2O <=> L-Glutamate + Ammonia (R00256, EC 3.5.1.2, 6.3.5.5). Catalysed by carbamoyl-phosphate synthase large subunit: carB; carbamoyl-phosphate synthase small subunit: TIA2EST2_04875; phosphoribosylformylglycinamidine synthase subunit PurQ / glutaminase: TIA2EST2_09665.
  L-Glutamate <=> D-Glutamate (R00260, EC 5.1.1.3). Catalysed by glutamate racemase: TIA2EST2_08140.
  2-Oxoglutarate <=> L-Glutamate. 2 L-Glutamate + NADP+ <=> L-Glutamine + 2-Oxoglutarate + NADPH + H+ (R00114, EC 1.4.1.13). Catalysed by glutamate synthase (NADPH) large chain: TIA2EST2_05545; glutamate synthase (NADPH) small chain: TIA2EST2_05550.
  L-Glutamate <=> (S)-1-Pyrroline-5-carboxylate. (S)-1-Pyrroline-5-carboxylate + NAD+ + 2 H2O <=> L-Glutamate + NADH + H+ (R00707, EC 1.2.1.88). Catalysed by RHH-type transcriptional regulator, proline utilization regulon repressor / proline dehydrogenase / delta 1-pyrroline-5-carboxylate dehydrogenase: TIA2EST2_03055.
  2-Oxoglutarate <=> L-Glutamate. L-Glutamate + NAD+ + H2O <=> 2-Oxoglutarate + Ammonia + NADH + H+ (R00243, EC 1.4.1.2). Catalysed by glutamate dehydrogenase: TIA2EST2_06515.
  L-erythro-4-Hydroxyglutamate <=> L-1-Pyrroline-3-hydroxy-5-carboxylate. L-1-Pyrroline-3-hydroxy-5-carboxylate + NAD+ + 2 H2O <=> L-erythro-4-Hydroxyglutamate + NADH + H+ (R04444, EC 1.2.1.88). Catalysed by RHH-type transcriptional regulator, proline utilization regulon repressor / proline dehydrogenase / delta 1-pyrroline-5-carboxylate dehydrogenase: TIA2EST2_03055.
  L-erythro-4-Hydroxyglutamate <=> L-1-Pyrroline-3-hydroxy-5-carboxylate. L-1-Pyrroline-3-hydroxy-5-carboxylate + NADP+ + 2 H2O <=> L-erythro-4-Hydroxyglutamate + NADPH + H+ (R04445, EC 1.2.1.88). Catalysed by RHH-type transcriptional regulator, proline utilization regulon repressor / proline dehydrogenase / delta 1-pyrroline-5-carboxylate dehydrogenase: TIA2EST2_03055.
  L-erythro-4-Hydroxyglutamate <=> L-4-Hydroxyglutamate semialdehyde. L-erythro-4-Hydroxyglutamate + NADH + H+ <=> L-4-Hydroxyglutamate semialdehyde + NAD+ + H2O (R05051, EC 1.2.1.88). Catalysed by RHH-type transcriptional regulator, proline utilization regulon repressor / proline dehydrogenase / delta 1-pyrroline-5-carboxylate dehydrogenase: TIA2EST2_03055.
  Pyridoxine <=> Pyridoxine phosphate. ATP + Pyridoxine <=> ADP + Pyridoxine phosphate (R01909, EC 2.7.1.35). Catalysed by pyridoxine kinase: TIA2EST2_06005, TIA2EST2_08335.
  Glycine <=> L-2-Amino-3-oxobutanoic acid. Acetyl-CoA + Glycine <=> CoA + L-2-Amino-3-oxobutanoic acid (R00371, EC 2.3.1.29). Catalysed by glycine C-acetyltransferase: TIA2EST2_01905.
  L-Threonine <=> L-2-Amino-3-oxobutanoic acid. L-Threonine + NAD+ <=> L-2-Amino-3-oxobutanoic acid + NADH + H+ (R01465, EC 1.1.1.103). Catalysed by threonine 3-dehydrogenase: tdh (TIA2EST2_01900).
  Ammonia <=> Carbamoyl phosphate. ATP + Ammonia + HCO3- <=> ADP + Carbamoyl phosphate + H2O (R00150, EC 2.7.2.2). Catalysed by carbamate kinase: TIA2EST2_02855.
  Pyruvate <=> (R)-Lactate. (R)-Lactate + Acceptor <=> Pyruvate + Reduced acceptor (R00297, EC 1.1.99.6). Catalysed by D-lactate dehydrogenase: TIA2EST2_03845.
  Pyruvate <=> (S)-Lactate. (S)-Lactate + NAD+ <=> Pyruvate + NADH + H+ (R00703, EC 1.1.1.27). Catalysed by L-lactate dehydrogenase: TIA2EST2_00070, TIA2EST2_04340, TIA2EST2_09505.
  D-Alanine <=> D-Alanyl-D-alanine. ATP + 2 D-Alanine <=> ADP + Orthophosphate + D-Alanyl-D-alanine (R01150, EC 6.3.2.4). Catalysed by D-alanine-D-alanine ligase: TIA2EST2_06690, TIA2EST2_11380.
  Pyruvate <=> Acetate. Pyruvate + Ubiquinone + H2O <=> Acetate + Ubiquinol + CO2 (R03145, EC 1.2.5.1). Catalysed by pyruvate dehydrogenase (quinone): TIA2EST2_07280.
  L-Cysteine + [Enzyme]-cysteine <=> [Enzyme]-S-sulfanylcysteine. [Enzyme]-cysteine + L-Cysteine <=> [Enzyme]-S-sulfanylcysteine + L-Alanine (R07460, EC 2.8.1.7). Catalysed by cysteine desulfurase: TIA2EST2_05455.
  Oxaloacetate <=> Phosphoenolpyruvate. Diphosphate + Oxaloacetate <=> Orthophosphate + Phosphoenolpyruvate + CO2 (R00346, EC 4.1.1.38). Catalysed by phosphoenolpyruvate carboxykinase (diphosphate): TIA2EST2_11365.
  Phosphoenolpyruvate <=> Pyruvate. Nucleoside triphosphate + Pyruvate <=> NDP + Phosphoenolpyruvate (R02320, EC 2.7.1.40). Catalysed by pyruvate kinase: TIA2EST2_03810.
  Glyoxylate <=> Glycolate. Glycolate + NAD+ <=> Glyoxylate + NADH + H+ (R00717, EC 1.1.1.26). Catalysed by glyoxylate reductase: TIA2EST2_10945.
  2-Oxoglutarate <=> Succinyl-CoA. 2-Oxoglutarate + CoA + NAD+ <=> Succinyl-CoA + CO2 + NADH + H+ (R08549, EC 1.2.1.105). Catalysed by dihydrolipoyl dehydrogenase: TIA2EST2_06015; multifunctional 2-oxoglutarate metabolism enzyme: kgd.
  D-Glutamate <=> D-Glutamine. D-Glutamine + H2O <=> D-Glutamate + Ammonia (R01579, EC 3.5.1.2). Catalysed by phosphoribosylformylglycinamidine synthase subunit PurQ / glutaminase: TIA2EST2_09665.
  (S)-Methylmalonate semialdehyde <=> Propanoyl-CoA. (S)-Methylmalonate semialdehyde + CoA + NAD+ <=> Propanoyl-CoA + CO2 + NADH + H+ (R00935, EC 1.2.1.27). Catalysed by malonate-semialdehyde dehydrogenase (acetylating) / methylmalonate-semialdehyde dehydrogenase: TIA2EST2_02200.
  2-Methylpropanoyl-CoA <=> [Dihydrolipoyllysine-residue (2-methylpropanoyl)transferase] S-(2-methylpropanoyl)dihydrolipoyllysine. 2-Methylpropanoyl-CoA + Enzyme N6-(dihydrolipoyl)lysine <=> CoA + [Dihydrolipoyllysine-residue (2-methylpropanoyl)transferase] S-(2-methylpropanoyl)dihydrolipoyllysine (R02662, EC 2.3.1.168). Catalysed by 2-oxoisovalerate dehydrogenase E2 component (dihydrolipoyl transacylase): TIA2EST2_10105.
  Maleylpyruvate <=> 3-Fumarylpyruvate (R03868, EC 5.2.1.4). Catalysed by maleylpyruvate isomerase: TIA2EST2_03980.
  Itaconate <=> Itaconyl-CoA. ATP + Itaconate + CoA <=> ADP + Orthophosphate + Itaconyl-CoA (R02404, EC 6.2.1.5). Catalysed by succinyl-CoA synthetase alpha subunit: TIA2EST2_08540; succinyl-CoA synthetase beta subunit: sucC.
  2-Deoxy-5-keto-D-gluconic acid 6-phosphate <=> 2-Deoxy-5-keto-D-gluconic acid. 2-Deoxy-5-keto-D-gluconic acid + ATP <=> 2-Deoxy-5-keto-D-gluconic acid 6-phosphate + ADP (R05661, EC 2.7.1.92). Catalysed by 5-dehydro-2-deoxygluconokinase: TIA2EST2_02175.
  D-Fructose 6-phosphate <=> D-Fructose 1,6-bisphosphate. Diphosphate + D-Fructose 6-phosphate <=> Orthophosphate + D-Fructose 1,6-bisphosphate (R00764, EC 2.7.1.90). Catalysed by diphosphate-dependent phosphofructokinase: TIA2EST2_05325; ATP-dependent phosphofructokinase / diphosphate-dependent phosphofructokinase: TIA2EST2_00440.
  D-Ribulose 5-phosphate <=> D-Ribulose. ATP + D-Ribulose <=> ADP + D-Ribulose 5-phosphate (R01526, EC 2.7.1.16). Catalysed by L-ribulokinase: TIA2EST2_11290.
  GTP <=> Guanosine 3'-diphosphate 5'-triphosphate. ATP + GTP <=> AMP + Guanosine 3'-diphosphate 5'-triphosphate (R00429, EC 2.7.6.5). Catalysed by GTP diphosphokinase / guanosine-3',5'-bis(diphosphate) 3'-diphosphatase: TIA2EST2_05705.
  Guanosine 3'-diphosphate 5'-triphosphate <=> Guanosine 3',5'-bis(diphosphate). Guanosine 3'-diphosphate 5'-triphosphate + H2O <=> Guanosine 3',5'-bis(diphosphate) + Orthophosphate (R03409, EC 3.6.1.11, 3.6.1.40). Catalysed by exopolyphosphatase / guanosine-5'-triphosphate,3'-diphosphate pyrophosphatase: TIA2EST2_02665.
  Guanosine 3',5'-bis(diphosphate) <=> GDP. Guanosine 3',5'-bis(diphosphate) + H2O <=> GDP + Diphosphate (R00336, EC 3.1.7.2). Catalysed by GTP diphosphokinase / guanosine-3',5'-bis(diphosphate) 3'-diphosphatase: TIA2EST2_05705.
  GDP <=> GTP. GTP + Pyruvate <=> GDP + Phosphoenolpyruvate (R00430, EC 2.7.1.40). Catalysed by pyruvate kinase: TIA2EST2_03810.
  Guanosine <=> Guanine. Guanosine + H2O <=> Guanine + D-Ribose (R01677, EC 3.2.2.1). Catalysed by purine nucleosidase: TIA2EST2_10025.

The pathway described above: Metabolic pathways - Cutibacterium acnes TypeIA2 P.acn33
KEGG pathway paz01100
